One subsystem of Tepidimicrobiaceae_MAG_02_testmultiplegenomes (TheMEMOLab/SalmonMicrobialGenomeAtlas_SMGA), a genome-scale metabolic model of an organism or community that the file does not name: 9 reactions and 5 genes.
The model file names no subsystems; reactions are grouped by the subsystem or pathway that their identifiers have in BiGG, VMH, KEGG or MetaCyc, so a group may be only a fragment of its pathway.

reaction | equation | compartment | EC | gene rule | PMID
ATP pantothenate 4 phosphotransferase | ATP + Pantetheine -> H+ + ADP + Pantetheine 4'-phosphate | cytosol | 2.7.1.33, 2.7.1.34 | Tepidimicrobiaceae_MAG_02__testmultiplegenomes.RAST.CDS.1185 | -
ATP pantetheine 4 phosphate adenylyltransferase | ATP + Pantetheine 4'-phosphate -> Diphosphate + Dephospho-CoA | cytosol | 2.7.7.3 | Tepidimicrobiaceae_MAG_02__testmultiplegenomes.RAST.CDS.2800 | -
ATP dephospho CoA 3 phosphotransferase | ATP + Dephospho-CoA -> H+ + ADP + CoA | cytosol | 2.7.1.24 | Tepidimicrobiaceae_MAG_02__testmultiplegenomes.RAST.CDS.1855 or Tepidimicrobiaceae_MAG_02__testmultiplegenomes.RAST.CDS.907 | -
ATP pantothenate 4 phosphotransferase | ATP + N-[(R)-pantothenoyl]-L-cysteinate -> H+ + ADP + N-((R)-4-Phosphopantothenoyl)-L-cysteine | cytosol | 2.7.1.33 | Tepidimicrobiaceae_MAG_02__testmultiplegenomes.RAST.CDS.1185 | -
N R 4 Phosphopantothenoyl L cysteine carboxy lyase | H+ + N-((R)-4-Phosphopantothenoyl)-L-cysteine -> CO2 + Pantetheine 4'-phosphate | cytosol | 4.1.1.36 | Tepidimicrobiaceae_MAG_02__testmultiplegenomes.RAST.CDS.1373 | -
CoA apo acyl carrier protein pantetheinephosphotransferase | CoA + Apoprotein -> Adenosine 3',5'-bisphosphate + ACP | cytosol | 2.7.8.-, 2.7.8.7 | unknown gene | -
ATP pantothenate 4 phosphotransferase | ATP + pnto_R -> H+ + ADP + D-4'-Phosphopantothenate | cytosol | 2.7.1.33 | Tepidimicrobiaceae_MAG_02__testmultiplegenomes.RAST.CDS.1185 | -
4 Phosphopantothenate L cysteine ligase | CTP + L-Cysteine + D-4'-Phosphopantothenate -> 2 H+ + Diphosphate + CMP + N-((R)-4-Phosphopantothenoyl)-L-cysteine | cytosol | 6.3.2.5 | Tepidimicrobiaceae_MAG_02__testmultiplegenomes.RAST.CDS.1373 | -
4 Phosphopantothenate L cysteine ligase | ATP + L-Cysteine + D-4'-Phosphopantothenate -> 2 H+ + Diphosphate + AMP + N-((R)-4-Phosphopantothenoyl)-L-cysteine | cytosol | 6.3.2.5, 6.3.2.51 | Tepidimicrobiaceae_MAG_02__testmultiplegenomes.RAST.CDS.1373 | -

Subsystem: Pantothenate and CoA biosynthesis